One subsystem of KBase model GCF_000019525.1, a genome-scale metabolic model of Shewanella woodyi ATCC 51908: 9 reactions and 6 genes.
The model file names no subsystems; reactions are grouped by the subsystem or pathway that their identifiers have in BiGG, VMH, KEGG or MetaCyc, so a group may be only a fragment of its pathway.

1. rxn03012, EC 3.5.99.-
   L-2-Amino-6-oxopimelate => H2O + H+ + tetrahydrodipicolinate  (cytosol)

2. Succinyl-CoA:2,3,4,5-tetrahydropyridine-2,6-dicarboxylate N-succinyltransferase, EC 2.3.1.117
   H2O + Succinyl-CoA + tetrahydrodipicolinate <=> CoA + N-Succinyl-L-2-amino-6-oxopimelate  (cytosol)
   Genes: SWOO_RS16900

3. N-Succinyl-L-2,6-diaminoheptanedioate:2-oxoglutarate amino-transferase, EC 2.6.1.17
   2-Oxoglutarate + N-Succinyl-L-2,6-diaminopimelate <=> L-Glutamate + N-Succinyl-L-2-amino-6-oxopimelate  (cytosol)
   Genes: SWOO_RS03370

4. N-Succinyl-LL-2,6-diaminoheptanedioate amidohydrolase, EC 3.5.1.18
   H2O + N-Succinyl-L-2,6-diaminopimelate <=> Succinate + LL-2,6-Diaminopimelate  (cytosol)
   Genes: SWOO_RS11220

5. LL-2,6-Diaminoheptanedioate 2-epimerase, EC 5.1.1.7
   LL-2,6-Diaminopimelate <=> meso-2,6-Diaminopimelate  (cytosol)
   Genes: SWOO_RS02530

6. UDP-N-acetylmuramoyl-L-alanyl-D-glutamate:(L)-meso-2,6-diaminoheptanedioate gamma-ligase (ADP-forming), EC 6.3.2.13
   ATP + meso-2,6-Diaminopimelate + UDP-N-acetylmuramoyl-L-alanyl-D-glutamate => ADP + Phosphate + H+ + UDP-N-acetylmuramoyl-L-alanyl-D-gamma-glutamyl-meso-2-6-diaminopimelate  (cytosol)
   Genes: SWOO_RS23285

7. UDP-N-acetylmuramoyl-L-alanyl-D-glutamyl-meso-2,6-diaminoheptanedioate:D-alanyl-D-alanine ligase(ADP-forming), EC 6.3.2.10, 6.3.2.15
   ATP + Ala-Ala + UDP-N-acetylmuramoyl-L-alanyl-D-gamma-glutamyl-meso-2-6-diaminopimelate => ADP + Phosphate + H+ + UDP-N-acetylmuramoyl-L-alanyl-D-glutamyl-6-carboxy-L-lysyl-D-alanyl- D-alanine  (cytosol)

8. meso-2,6-diaminoheptanedioate carboxy-lyase (L-lysine-forming), EC 4.1.1.20
   H+ + meso-2,6-Diaminopimelate => CO2 + L-Lysine  (cytosol)
   Genes: SWOO_RS02525

9. 2,3,4,5-Tetrahydrodipicolinate:NADP+ oxidoreductase, EC 1.3.1.26
   NADPH + H+ + Dihydrodipicolinate => NADP + tetrahydrodipicolinate  (cytosol)

Subsystem: Lysine biosynthesis